One subsystem of Corynebacterium glutamicum ATCC 13032_GCF_000011325.1.seed (wupeng1998/PEAR), a genome-scale metabolic model of Corynebacterium glutamicum ATCC 13032: 14 reactions and 14 genes.
The model file names no subsystems; reactions are grouped by the subsystem or pathway that their identifiers have in BiGG, VMH, KEGG or MetaCyc, so a group may be only a fragment of its pathway.

- H2O + Nicotinamide -> NH3 + Niacin in the cytosol. Nicotinamide amidohydrolase (EC 3.5.1.19, 3.5.1.4), encoded by CGL_RS12350.
- H2O + ATP + PRPP + Niacin -> ADP + Phosphate + PPi + H+ + Nicotinate ribonucleotide in the cytosol. nicotinic acid mononucleotide pyrophosphorylase (EC 2.4.2.11, 6.3.4.21), encoded by CGL_RS12515.
- H2O + Nicotinate ribonucleotide -> Phosphate + Nicotinate D-ribonucleoside in the cytosol. Nicotinate D-ribonucleotide phosphohydrolase (EC 3.1.3.5), encoded by CGL_RS00120 or CGL_RS01710 or CGL_RS02085 or ppx2.
- H2O + Nicotinamide ribonucleotide <-> NH3 + Nicotinate ribonucleotide in the cytosol. Nicotinamide-D-ribonucleotide amidohydrolase (EC 3.5.1.42), encoded by CGL_RS09770.
- ATP + Nicotinate ribonucleotide <-> PPi + Deamido-NAD in the cytosol. ATP:nicotinamide-nucleotide adenylyltransferase (EC 2.7.7.1, 2.7.7.18), encoded by nadD.
- ATP + NH3 + Deamido-NAD -> NAD + PPi + AMP + 2 H+ in the cytosol. deamido-NAD+:ammonia ligase (AMP-forming) (EC 6.3.1.5, 6.3.5.1), encoded by nadE.
- PPi + Nicotinate ribonucleotide <-> PRPP + Niacin in the cytosol. Nicotinate D-ribonucleotide:diphosphate phosphoribosyltransferase (EC 2.4.2.11), encoded by CGL_RS12515.
- H+ + PRPP + Quinolinate -> CO2 + PPi + Nicotinate ribonucleotide in the cytosol. Nicotinate-nucleotide:pyrophosphate phosphoribosyltransferase (carboxylating) (EC 2.4.2.19), encoded by nadC.
- H2O + NAD -> AMP + 2 H+ + Nicotinamide ribonucleotide in the cytosol. NAD+ phosphohydrolase (EC 3.6.1.22, 3.6.1.9), encoded by CGL_RS03880 or CGL_RS03875.
- H2O + Nicotinamide ribonucleotide -> Phosphate + N-Ribosylnicotinamide in the cytosol. Nicotinamide ribonucleotide phosphohydrolase (EC 3.1.3.5), encoded by CGL_RS00120 or CGL_RS01710.
- ATP + Nicotinamide ribonucleotide -> NAD + PPi in the cytosol. ATP:nicotinamide-nucleotide adenylyltransferase (EC 2.7.7.1, 2.7.7.18), encoded by nadD.
- ATP + NAD -> NADP + ADP + H+ in the cytosol. ATP:NAD+ 2'-phosphotransferase (EC 2.7.1.23), encoded by CGL_RS07070.
- O2 + L-Aspartate -> H2O2 + H+ + Iminoaspartate in the cytosol. L-aspartate:oxygen oxidoreductase (EC 1.4.3.16), no gene assigned.
- Glycerone-phosphate + Iminoaspartate -> 2 H2O + Phosphate + Quinolinate in the cytosol. glycerone phosphate:iminosuccinate alkyltransferase (cyclizing) (EC 2.5.1.72), encoded by nadA.

Subsystem: Nicotinate and nicotinamide metabolism